Ubiquinone and other terpenoid-quinone biosynthesis - Enterococcus faecalis DENG1
KEGG pathway efn00130
Organism: Enterococcus faecalis DENG1 (Prokaryotes > Bacteria > Bacilli > Enterococcus)
Projected from a reference pathway through KEGG orthologs, so not all of it need apply to this organism.
Class: Metabolism > Metabolism of cofactors and vitamins

[Menaquinone biosynthesis, chorismate (+ polyprenyl-PP) => menaquinol (module M00116, partly present)]
1. Chorismate <=> Isochorismate (R01717, EC 5.4.4.2). Catalysed by menaquinone-specific isochorismate synthase: menF (DENG_00433).
2. Isochorismate => 2-Succinyl-5-enolpyruvyl-6-hydroxy-3-cyclohexene-1-carboxylate. Isochorismate + 2-Oxoglutarate <=> 2-Succinyl-5-enolpyruvyl-6-hydroxy-3-cyclohexene-1-carboxylate + CO2 (R08165, EC 2.2.1.9). Catalysed by 2-succinyl-5-enolpyruvyl-6-hydroxy-3-cyclohexene-1-carboxylate synthase: menD (DENG_00434).
3. 2-Succinyl-5-enolpyruvyl-6-hydroxy-3-cyclohexene-1-carboxylate => (1R,6R)-6-Hydroxy-2-succinylcyclohexa-2,4-diene-1-carboxylate. 2-Succinyl-5-enolpyruvyl-6-hydroxy-3-cyclohexene-1-carboxylate <=> (1R,6R)-6-Hydroxy-2-succinylcyclohexa-2,4-diene-1-carboxylate + Pyruvate (R08166, EC 4.2.99.20). Catalysed by 2-succinyl-6-hydroxy-2,4-cyclohexadiene-1-carboxylate synthase: menH (DENG_00435).
4. (1R,6R)-6-Hydroxy-2-succinylcyclohexa-2,4-diene-1-carboxylate => 2-Succinylbenzoate. 2-Succinylbenzoate + H2O <=> (1R,6R)-6-Hydroxy-2-succinylcyclohexa-2,4-diene-1-carboxylate (R04031, EC 4.2.1.113). Catalysed by o-succinylbenzoate synthase: menC (DENG_00436).
5. 2-Succinylbenzoate => 2-Succinylbenzoyl-CoA. ATP + 2-Succinylbenzoate + CoA <=> AMP + Diphosphate + 2-Succinylbenzoyl-CoA (R04030, EC 6.2.1.26). Catalysed by o-succinylbenzoate---CoA ligase: menE (DENG_00432).
6. 2-Succinylbenzoyl-CoA <=> 1,4-Dihydroxy-2-naphthoyl-CoA. 2-Succinylbenzoyl-CoA <=> 1,4-Dihydroxy-2-naphthoyl-CoA + H2O (R07263, EC 4.1.3.36). Catalysed by naphthoate synthase: menB (DENG_00431).
7. 1,4-Dihydroxy-2-naphthoyl-CoA => 1,4-Dihydroxy-2-naphthoate. 1,4-Dihydroxy-2-naphthoyl-CoA + H2O <=> 1,4-Dihydroxy-2-naphthoate + CoA (R07262, EC 3.1.2.28). Catalysed by 1,4-dihydroxy-2-naphthoyl-CoA hydrolase: DENG_00430.
8. 1,4-Dihydroxy-2-naphthoate + all-trans-Polyprenyl diphosphate => Demethylmenaquinol. all-trans-Polyprenyl diphosphate + 1,4-Dihydroxy-2-naphthoate <=> Demethylmenaquinol + Diphosphate + CO2 (R10757, EC 2.5.1.74). Catalysed by 1,4-dihydroxy-2-naphthoate polyprenyltransferase: menA (DENG_02157).
9. Demethylmenaquinol => Menaquinol. Reaction R09736. No gene is listed for this step.
